# Cardiolipin Biosynthesis CL(18:1(11Z)/20:4(5Z,8Z,11Z,14Z)/20:4(5Z,8Z,11Z,14Z)/18:1(11Z)) (SMP0094206, PW095227)

Organism: Rattus norvegicus
Category: Metabolic

## Reactions
1. NADH + Dihydroxyacetone phosphate + Hydrogen Ion => NAD + Glycerol 3-phosphate; catalyst: Glycerol-3-phosphate dehydrogenase [NAD(+)], cytoplasmic (Gpd1l)
2. Glycerol 3-phosphate + cis-Vaccenoyl-CoA => Coenzyme A + LPA(18:1(11Z)/0:0); catalyst: Glycerol-3-phosphate acyltransferase 2, mitochondrial (Gpat2)
3. Arachidonyl-CoA + LPA(18:1(11Z)/0:0) => Coenzyme A + PA(18:1(11Z)/20:4(5Z,8Z,11Z,14Z)); catalyst: 1-acylglycerol-3-phosphate O-acyltransferase 1
4. Transport: PA(18:1(11Z)/20:4(5Z,8Z,11Z,14Z)) [Mitochondrial Outer Membrane] => PA(18:1(11Z)/20:4(5Z,8Z,11Z,14Z)) [Mitochondrial Inner Membrane]
5. Cytidine triphosphate + PA(18:1(11Z)/20:4(5Z,8Z,11Z,14Z)) => CDP-DG(18:1(11Z)/20:4(5Z,8Z,11Z,14Z)) + Pyrophosphate; catalyst: Phosphatidate cytidylyltransferase (Cds2); EC 2.7.7.41
6. CDP-DG(18:1(11Z)/20:4(5Z,8Z,11Z,14Z)) + Glycerol 3-phosphate => Cytidine monophosphate + PGP(18:1(11Z)/20:4(5Z,8Z,11Z,14Z)); catalyst: CDP-diacylglycerol--glycerol-3-phosphate 3-phosphatidyltransferase (Pgs1); EC 2.7.8.5
7. Water + PGP(18:1(11Z)/20:4(5Z,8Z,11Z,14Z)) => PG(18:1(11Z)/20:4(5Z,8Z,11Z,14Z)) + Phosphate; catalyst: Phosphatidylglycerophosphatase and protein-tyrosine phosphatase 1 (Ptpmt1)
8. CDP-DG(20:4(5Z,8Z,11Z,14Z)/18:1(11Z)) + PG(18:1(11Z)/20:4(5Z,8Z,11Z,14Z)) => Cytidine monophosphate + CL(18:1(11Z)/20:4(5Z,8Z,11Z,14Z)/20:4(5Z,8Z,11Z,14Z)/18:1(11Z)); catalyst: Cardiolipin synthase (CMP-forming) (Crls1)

## Linked pathways
Glycolysis via Dihydroxyacetone phosphate

## Proteins
Phosphatidate cytidylyltransferase (Cds2, G3V8W2); Phosphatidylglycerophosphatase and protein-tyrosine phosphatase 1 (Ptpmt1, G3V7B6); CDP-diacylglycerol--glycerol-3-phosphate 3-phosphatidyltransferase (Pgs1, D4A5W8); Cardiolipin synthase (CMP-forming) (Crls1, Q5U2V5); Glycerol-3-phosphate dehydrogenase [NAD(+)] (Gpd1l, D3ZAP9); Glycerol-3-phosphate acyltransferase 2, mitochondrial (Gpat2, D3ZI76); 1-acylglycerol-3-phosphate O-acyltransferase 1

## Metabolites
Arachidonyl-CoA; CDP-DG(18:1(11Z)/20:4(5Z,8Z,11Z,14Z)); CDP-DG(20:4(5Z,8Z,11Z,14Z)/18:1(11Z)); CL(18:1(11Z)/20:4(5Z,8Z,11Z,14Z)/20:4(5Z,8Z,11Z,14Z)/18:1(11Z)); Coenzyme A; Cytidine monophosphate; Cytidine triphosphate; Dihydroxyacetone phosphate; Glycerol 3-phosphate; Hydrogen Ion; LPA(18:1(11Z)/0:0); NAD; NADH; PA(18:1(11Z)/20:4(5Z,8Z,11Z,14Z)); PG(18:1(11Z)/20:4(5Z,8Z,11Z,14Z)); PGP(18:1(11Z)/20:4(5Z,8Z,11Z,14Z)); Phosphate; Pyrophosphate; Water; cis-Vaccenoyl-CoA

## Description
Cardiolipin (CL) is an important component of the inner mitochondrial membrane where it constitutes about 20% of the total lipid composition. It is essential for the optimal function of numerous enzymes that are involved in mitochondrial energy metabolism (Wikipedia). Cardiolipin biosynthesis occurs mainly in the mitochondria, but there also exists an alternative synthesis route for CDP-diacylglycerol that takes place in the endoplasmic reticulum. This second route may supplement this pathway. All membrane-localized enzymes are coloured dark green in the image. First, dihydroxyacetone phosphate (or glycerone phosphate) from glycolysis is used by the cytosolic enzyme glycerol-3-phosphate dehydrogenase [NAD(+)] to synthesize sn-glycerol 3-phosphate. Second, the mitochondrial outer membrane enzyme glycerol-3-phosphate acyltransferase esterifies an acyl-group to the sn-1 position of sn-glycerol 3-phosphate to form 1-acyl-sn-glycerol 3-phosphate (lysophosphatidic acid or LPA). Third, the enzyme 1-acyl-sn-glycerol-3-phosphate acyltransferase converts LPA into phosphatidic acid (PA or 1,2-diacyl-sn-glycerol 3-phosphate) by esterifying an acyl-group to the sn-2 position of the glycerol backbone. PA is then transferred to the inner mitochondrial membrane to continue cardiolipin synthesis. Fourth, magnesium-dependent phosphatidate cytidylyltransferase catalyzes the conversion of PA into CDP-diacylglycerol. Fifth, CDP-diacylglycerol--glycerol-3-phosphate 3-phosphatidyltransferase synthesizes phosphatidylglycerophosphate (PGP). Sixth, phosphatidylglycerophosphatase and protein-tyrosine phosphatase dephosphorylates PGP to form phosphatidylglycerol (PG). Last, cardiolipin synthase catalyzes the synthesis of cardiolipin by transferring a phosphatidyl group from a second CDP-diacylglycerol to PG. It requires a divalent metal cation cofactor.